2702.425 (emmamglass/bacterialvaginosis_interactions): Phenylalanine metabolism
Organism: Gardnerella vaginalis
6 reactions and 11 genes.
The model file names no subsystems; reactions are grouped by the subsystem or pathway that their identifiers have in BiGG, VMH, KEGG or MetaCyc, so a group may be only a fragment of its pathway.
Gene identifiers with a prefix, such as vei:Veis_0353, appear to be sequence matches in KEGG and can belong to other species.

1. 2-phenylacetamide amidohydrolase, EC 3.5.1.4
   2-Phenylacetamide + H2O + H+ <=> PACT + NH3  (cytosol)
   Genes: vei:Veis_0353 or lagg:B0E33_10030

2. Phenylacetate-Coa Ligase, EC 6.2.1.30
   ATP + CoA + PACT => Phenylacetyl-CoA + PPi + AMP + 2 H+  (cytosol)
   Genes: dwd:DSCW_47150 or dov:DSCO28_35770 or dba:Dbac_1405 or dalk:DSCA_28400

3. Phenylalanine Transaminase, EC 2.6.1.1, 2.6.1.5, 2.6.1.57
   Phenylpyruvate + L-Glutamate <=> L-Phenylalanine + 2-Oxoglutarate  (cytosol)
   Genes: gvh:HMPREF9231_0222 or gvh:HMPREF9231_1230

4. N-Benzoylglycine amidohydrolase, EC 3.5.1.32
   Hippurate + H2O <=> Glycine + Benzoate  (cytosol)
   Genes: spe:Spro_3206

5. Phenylpyruvate keto-enol-isomerase, EC 5.3.2.1
   Phenylpyruvate <=> enol-Phenylpyruvate  (cytosol)
   Genes: sye:Syncc9902_1470

6. Acetaldehyde Dehydrogenase (Acetylating), EC 1.2.1.10
   NAD + CoA + Acetaldehyde <=> NADH + Acetyl-CoA + H+  (cytosol)
   Genes: gvg:HMPREF0421_21285

Genes: vei:Veis_0353, lagg:B0E33_10030, gvh:HMPREF9231_0222, gvh:HMPREF9231_1230, dwd:DSCW_47150, dov:DSCO28_35770, dba:Dbac_1405, dalk:DSCA_28400, spe:Spro_3206, sye:Syncc9902_1470, gvg:HMPREF0421_21285